panLactobacillus_iners (korem-lab/pymgpipe): Nucleotide interconversion
Organism: an organism or community that the file does not name
58 reactions.

reaction | equation | compartment | EC | gene rule | PMID
23PDE2: 2,3-Cyclic UMP 3-nucleotidohydrolase | 2,3-cyclic UMP(1-) + H2O -> 3-UMP(2-) + H+ | cytosol | - | - | -
23PDE4: 2,3-Cyclic CMP 3-nucleotidohydrolase | 2,3-Cyclic CMP + H2O -> 3-cmp + H+ | cytosol | - | - | -
23PDE7: 2,3-Cyclic AMP 3-nucleotidohydrolase | 2,3-Cyclic AMP + H2O -> 3-AMP(2-) + H+ | cytosol | - | - | -
23PDE9: 2,3-Cyclic GMP 3-nucleotidohydrolase | 2,3-Cyclic GMP + H2O -> 3-GMP + H+ | cytosol | - | - | -
ADK1: Adenylate Kinase | AMP + ATP <-> 2 ADP | cytosol | 2.7.4.3 | - | -
ADK3: Adentylate Kinase (GTP) | AMP + GTP <-> ADP + GDP | cytosol | 2.7.4.10, 2.7.4.4 | - | -
ADNCYC: Adenylate Cyclase | ATP -> 3,5-cyclic AMP(1-) + Diphosphate | cytosol | 4.6.1.1 | - | -
ADNK1: Adenosine Kinase | Adenosine + ATP -> ADP + AMP + H+ | cytosol | 2.7.1.20, 2.7.1.74 | - | -
ADPRDP: ADPribose Diphosphatase | ADPribose + H2O -> AMP + 2 H+ + alpha-D-Ribose 5-phosphate | cytosol | 3.6.1.13 | - | -
BPNT: 3, 5-Bisphosphate Nucleotidase | H2O + adenosine 3,5-bismonophosphate(4-) -> AMP + phosphate | cytosol | 3.1.3.7, 3.1.3.97 | - | -
CTPS1: CTP Synthase (NH3) | ATP + Ammonium + UTP -> ADP + CTP + 2 H+ + phosphate | cytosol | 6.3.4.2 | - | -
ADK5: adenylate kinase (CTP) | AMP + CTP <-> ADP + CDP | cytosol | - | - | -
CYTK1: Cytidylate Kinase (CMP) | ATP + CMP <-> ADP + CDP | cytosol | 2.7.4.14, 2.7.4.25 | - | -
RNDR3: Ribonucleoside-Diphosphate Reductase (CDP) | CDP + Reduced thioredoxin -> dCDP + H2O + Oxidized thioredoxin | cytosol | 1.17.4.1 | - | -
ADK8: adenylate kinase (dCTP) | AMP + dCTP <-> ADP + dCDP | cytosol | - | - | -
CYTK2: Cytidylate Kinase (dCMP) | ATP + dCMP <-> ADP + dCDP | cytosol | 2.7.4.13, 2.7.4.14, 2.7.4.25 | - | -
RNTR3: ribonucleoside-triphosphate reductase (CTP) | CTP + Reduced thioredoxin -> dCTP + H2O + Oxidized thioredoxin | cytosol | 1.17.4.2 | - | -
CYTDK1: ATPcytidine 5-Phosphotransferase | ATP + Cytidine -> ADP + CMP + H+ | cytosol | 2.7.1.213, 2.7.1.48 | - | -
CYTDK2: cytidine kinase (GTP) | Cytidine + GTP -> CMP + GDP + H+ | cytosol | 2.7.1.213, 2.7.1.48 | - | -
CYTDK3: ITPcytidine 5-phosphotransferase | Cytidine + ITP(3-) -> CMP + H+ + IDP(3-) | cytosol | - | - | -
CYTDK4: UTPcytidine 5-phosphotransferase | Cytidine + UTP -> CMP + H+ + UDP | cytosol | - | - | -
DADNK: Deoxyadenosine Kinase | ATP + 2-deoxyadenosine -> ADP + dAMP(2-) + H+ | cytosol | 2.7.1.145, 2.7.1.74, 2.7.1.76 | - | -
r0345: ATP:AMP Phosphotransferase Ec:2.7.4.11 | ATP + dAMP(2-) <-> ADP + dADP | cytosol | - | - | -
ADK7: adenylate kinase (dATP) | AMP + dATP <-> ADP + dADP | cytosol | - | - | -
GK2: guanylate kinase (GMPdATP) | dATP + GMP <-> dADP + GDP | cytosol | 2.7.4.8 | - | -
DURIK1: Deoxyuridine Kinase (ATP:Deoxyuridine) | ATP + Deoxyuridine -> ADP + dUMP + H+ | cytosol | 2.7.1.145, 2.7.1.21 | - | -
TMDS: Thymidylate Synthase | dUMP + 5,10-Methylenetetrahydrofolate -> 7,8-Dihydrofolate + dTMP | cytosol | 2.1.1.45 | - | -
DTMPK: DTMP Kinase | ATP + dTMP -> ADP + dTDP | cytosol | 2.7.4.12, 2.7.4.13, 2.7.4.9 | - | -
ADK10: adenylate kinase (dTTP) | AMP + dTTP <-> ADP + dTDP | cytosol | - | - | -
NDPK4: Nucleoside-Diphosphate Kinase (ATP:dTDP) | ATP + dTDP <-> ADP + dTTP | cytosol | 2.7.4.6 | - | -
URIDK3: ATP:dUMP Phosphotransferase | ATP + dUMP <-> ADP + dUDP | cytosol | - | - | -
ADK11: adenylate kinase (dUTP) | AMP + dUTP <-> ADP + dUDP | cytosol | - | - | -
DURIPP: Deoxyuridine Phosphorylase | Deoxyuridine + phosphate <-> 2-Deoxy-D-ribose 1-phosphate + uracil | cytosol | 2.4.2.1, 2.4.2.2, 2.4.2.3 | - | -
GNNUC: Guanosine ribohydrolase | Guanosine + H2O -> Guanine + D-ribose | cytosol | 3.2.2.1, 3.2.2.8 | - | -
INSH: Inosine hydrolase | H2O + Inosine -> Hypoxanthine + D-ribose | cytosol | 3.2.2.1, 3.2.2.2, 3.2.2.8 | - | -
NDPK1: Nucleoside-Diphosphate Kinase (ATP:GDP) | ATP + GDP <-> ADP + GTP | cytosol | 2.7.4.6 | - | -
NPPH: ATP:nucleoside-phosphate phosphotransferase | ATP + Nucleoside phosphate <-> ADP + Nucleoside diphosphate | cytosol | - | - | -
PPGPPDP: guanosine-3,5-bis(diphosphate) 3-diphosphatase | H2O + Guanosine 3,5-bis(diphosphate) -> GDP + Diphosphate | cytosol | 3.1.7.2 | - | -
RNDR1: Ribonucleoside-Diphosphate Reductase (ADP) | ADP + Reduced thioredoxin -> dADP + H2O + Oxidized thioredoxin | cytosol | 1.17.4.1 | - | -
RNDR2: Ribonucleoside-Diphosphate Reductase (GDP) | GDP + Reduced thioredoxin -> dGDP + H2O + Oxidized thioredoxin | cytosol | 1.17.4.1 | - | -
ADK9: adenylate kinase (dGTP) | AMP + dGTP <-> ADP + dGDP | cytosol | - | - | -
DGK1: Deoxyguanylate Kinase (dGMP:ATP) | ATP + dGMP <-> ADP + dGDP | cytosol | 2.7.4.12, 2.7.4.13, 2.7.4.8 | - | -
RNDR4: Ribonucleoside-Diphosphate Reductase (UDP) | Reduced thioredoxin + UDP -> dUDP + H2O + Oxidized thioredoxin | cytosol | 1.17.4.1 | - | -
RNTR1: ribonucleoside-triphosphate reductase (ATP) | ATP + Reduced thioredoxin -> dATP + H2O + Oxidized thioredoxin | cytosol | 1.17.4.2 | - | -
RNTR2: ribonucleoside-triphosphate reductase (GTP) | GTP + Reduced thioredoxin -> dGTP + H2O + Oxidized thioredoxin | cytosol | 1.17.4.2 | - | -
NTPTP1: Nucleoside triphosphate tripolyhydrolase | dGTP + H2O -> Deoxyguanosine + triphosphate(5-) | cytosol | 3.1.5.1 | - | -
r0456: ATP:Deoxyguanosine 5-Phosphotransferase | ATP + Deoxyguanosine -> ADP + dGMP + H+ | cytosol | - | - | -
ADK2: adenylate kinase (Inorganic triphosphate) | AMP + triphosphate(5-) <-> ADP + Diphosphate | cytosol | 2.7.4.3 | - | -
RNTR4: ribonucleoside-triphosphate reductase (UTP) | Reduced thioredoxin + UTP -> dUTP + H2O + Oxidized thioredoxin | cytosol | 1.17.4.2 | - | -
TMDK1: Thymidine Kinase (ATP:Thymidine) | ATP + Thymidine -> ADP + dTMP + H+ | cytosol | 2.7.1.145, 2.7.1.21 | - | -
UMPK: UMP Kinase | ATP + UMP <-> ADP + UDP | cytosol | 2.7.4.14, 2.7.4.22, 2.7.4.4 | - | -
UTPATPT: Uridine triphosphate:AMP phosphotransferase | AMP + UTP <-> ADP + UDP | cytosol | - | - | -
XTSNH: Xanthosine hydrolase | H2O + xanthosine -> D-ribose + Xanthine | cytosol | 3.2.2.1 | - | -
ADSS: Adenylosuccinate Synthase | L-aspartate + GTP + IMP -> N6-(1,2-Dicarboxyethyl)-AMP + GDP + 2 H+ + phosphate | cytosol | 6.3.4.4 | - | -
GK1: Guanylate Kinase (GMP:ATP) | ATP + GMP <-> ADP + GDP | cytosol | 2.7.4.8 | - | -
GMPR: GMP Reductase | GMP + 2 H+ + NADPH -> IMP + NADP+ + Ammonium | cytosol | 1.7.1.7 | - | -
IMPD: IMP Dehydrogenase | H2O + IMP + NAD+ -> H+ + NADH + Xanthosine 5-phosphate | cytosol | 1.1.1.205 | - | -
GMPS2: GMP Synthase | ATP + L-glutamine + H2O + Xanthosine 5-phosphate -> AMP + L-glutamate + GMP + 2 H+ + Diphosphate | cytosol | 6.3.5.2 | - | -